A KEGG organism pathway
Organism: Lacticaseibacillus paracasei W56 (Prokaryotes > Bacteria > Bacilli > Lacticaseibacillus)
Projected from a reference pathway through KEGG orthologs, so not all of it need apply to this organism.

Reactions
L-Alanine <=> D-Alanine (R00401, EC 5.1.1.1). Catalysed by alanine racemase: alr (BN194_26680).
D-Alanine => D-Alanyl-D-alanine. ATP + 2 D-Alanine <=> ADP + Orthophosphate + D-Alanyl-D-alanine (R01150, EC 6.3.2.4). Catalysed by D-alanine-D-alanine ligase: ddl (BN194_01390).
D-Alanine => O-D-Alanyl-poly(ribitol phosphate). ATP + D-Alanine + Poly(ribitol phosphate) <=> AMP + Diphosphate + O-D-Alanyl-poly(ribitol phosphate) (R02718, EC 6.1.1.13). Catalysed by D-alanine--poly(phosphoribitol) ligase subunit 1: dltA (BN194_08590); D-alanine--poly(phosphoribitol) ligase subunit 2: dltC (BN194_08610).
L-Aspartate <=> D-Aspartate (R00491, EC 5.1.1.13). Catalysed by aspartate racemase: BN194_02170.
D-Glutamine => D-Glutamate. D-Glutamine + H2O <=> D-Glutamate + Ammonia (R01579, EC 3.5.1.2). Catalysed by phosphoribosylformylglycinamidine synthase subunit PurQ / glutaminase: purQ (BN194_19340).
D-Glutamate => UDP-N-acetylmuramoyl-L-alanyl-D-glutamate. ATP + UDP-N-acetylmuramoyl-L-alanine + D-Glutamate <=> ADP + Orthophosphate + UDP-N-acetylmuramoyl-L-alanyl-D-glutamate (R02783, EC 6.3.2.9). Catalysed by UDP-N-acetylmuramoylalanine--D-glutamate ligase: murD (BN194_14720).
N-Acetyl-D-glutamate <=> N-Acetyl-L-glutamate (R13097, EC 5.1.1.25). Catalysed by L-Ala-D/L-Glu epimerase / N-acetyl-D-glutamate racemase: BN194_29150.
LL-2,6-Diaminoheptanedioate <=> meso-2,6-Diaminoheptanedioate (R02735, EC 5.1.1.7). Catalysed by diaminopimelate epimerase: dapF (BN194_01050).
meso-2,6-Diaminoheptanedioate => L-Lysine. meso-2,6-Diaminoheptanedioate <=> L-Lysine + CO2 (R00451, EC 4.1.1.20). Catalysed by diaminopimelate decarboxylase: lysA (BN194_01030).

Name of this pathway: D-Amino acid metabolism - Lacticaseibacillus paracasei W56
KEGG pathway lcw00470
Class: Metabolism > Metabolism of other amino acids
